One subsystem of EMBL GEMs Thiobacillus denitrificans ATCC 25259, a genome-scale metabolic model of Thiobacillus denitrificans ATCC 25259: 3 reactions and 3 genes.
The model file names no subsystems; reactions are grouped by the subsystem or pathway that their identifiers have in BiGG, VMH, KEGG or MetaCyc, so a group may be only a fragment of its pathway.

- CMP + CTP <=> 2 CDP in the cytosol. Adenylate kinase, encoded by WP_011312016.1.
- CTP + DCMP <=> CDP + DCDP in the cytosol. Adenylate kinase, encoded by WP_011312016.1.
- ATP + H+ + Sulfate => Adenosine 5'-phosphosulfate + Diphosphate in the cytosol. Sulfate adenylyltransferase (EC 2.7.7.4), encoded by WP_011310723.1 or WP_011311386.1.

Subsystem: Nucleotides